Pathway: Oxidative phosphorylation - Streptococcus pneumoniae 670-6B (serotype 6B)
KEGG pathway snb00190
Organism: Streptococcus pneumoniae 670-6B (serotype 6B) (Prokaryotes > Bacteria > Bacilli > Streptococcus)
Derived from the reference map by orthology, which does not show that the pathway is active here.
Class: Metabolism > Energy metabolism

## Genes
* atpA (SP670_1589): ATP synthase F1, alpha subunit [K02111; EC 7.1.2.2, 7.2.2.1]
* atpD (SP670_1587): ATP synthase F1, beta subunit [K02112; EC 7.1.2.2, 7.2.2.1]
* atpG (SP670_1588): ATP synthase F1, gamma subunit [K02115]
* atpH (SP670_1590): ATP synthase F1, delta subunit [K02113]
* atpC (SP670_1586): ATP synthase F1, epsilon subunit [K02114]
* atpB (SP670_1592): ATP synthase F0, A subunit [K02108]
* atpF (SP670_1591): ATP synthase F0, B subunit [K02109]
* SP670_1593: conserved domain protein [K02110]
* SP670_0959: V-type ATP synthase alpha chain [K02117; EC 7.1.2.2, 7.2.2.1]
* SP670_0960: V-type ATP synthase beta chain [K02118]
* SP670_0957: ATP synthase subunit [K02119]
* SP670_0961: V-type ATPase, D subunit [K02120]
* SP670_0956: V-type sodium ATP synthase, subunit E [K02121]
* SP670_0958: ATP synthase subunit [K02122]
* SP670_0953: conserved hypothetical protein [K02107]
* SP670_0954: ATP synthase subunit I [K02123]
* SP670_0955: V-type sodium ATP synthase subunit K [K02124]
* SP670_1617: manganese-dependent inorganic pyrophosphatase [K15986; EC 3.6.1.1]

## Compounds on the reference map, across all species
H2O; ATP; NAD+; NADH; Oxygen; ADP; Orthophosphate; Diphosphate; Succinate; FMN; H+; Fumarate; Ubiquinol; Ubiquinone; Cytochrome c; Triphosphate

## Modules complete in this genome
* F-type ATPase, prokaryotes and chloroplasts (M00157)
* V/A-type ATPase, prokaryotes (M00159)
